# Cardiolipin Biosynthesis CL(20:2(11Z,14Z)/20:4(5Z,8Z,11Z,14Z)/22:5(4Z,7Z,10Z,13Z,16Z)/18:0) (SMP0250258)

Organism: Homo sapiens
Category: Metabolite Pathway / Metabolic

## Description
Cardiolipin (CL) is an important component of the inner mitochondrial membrane where it constitutes about 20% of the total lipid composition. It is essential for the optimal function of numerous enzymes that are involved in mitochondrial energy metabolism (Wikipedia). Cardiolipin biosynthesis occurs mainly in the mitochondria, but there also exists an alternative synthesis route for CDP-diacylglycerol that takes place in the endoplasmic reticulum. This second route may supplement this pathway. All membrane-localized enzymes are coloured dark green in the image. First, dihydroxyacetone phosphate (or glycerone phosphate) from glycolysis is used by the cytosolic enzyme glycerol-3-phosphate dehydrogenase [NAD(+)] to synthesize sn-glycerol 3-phosphate. Second, the mitochondrial outer membrane enzyme glycerol-3-phosphate acyltransferase esterifies an acyl-group to the sn-1 position of sn-glycerol 3-phosphate to form 1-acyl-sn-glycerol 3-phosphate (lysophosphatidic acid or LPA). Third, the enzyme 1-acyl-sn-glycerol-3-phosphate acyltransferase converts LPA into phosphatidic acid (PA or 1,2-diacyl-sn-glycerol 3-phosphate) by esterifying an acyl-group to the sn-2 position of the glycerol backbone. PA is then transferred to the inner mitochondrial membrane to continue cardiolipin synthesis. Fourth, magnesium-dependent phosphatidate cytidylyltransferase catalyzes the conversion of PA into CDP-diacylglycerol. Fifth, CDP-diacylglycerol--glycerol-3-phosphate 3-phosphatidyltransferase synthesizes phosphatidylglycerophosphate (PGP). Sixth, phosphatidylglycerophosphatase and protein-tyrosine phosphatase dephosphorylates PGP to form phosphatidylglycerol (PG). Last, cardiolipin synthase catalyzes the synthesis of cardiolipin by transferring a phosphatidyl group from a second CDP-diacylglycerol to PG. It requires a divalent metal cation cofactor.

## Reactions among these elements
1. Dihydroxyacetone phosphate + NADH => Glycerol 3-phosphate + NAD; enzyme: Glycerol-3-phosphate dehydrogenase [NAD(+)], cytoplasmic (GPD1)
2. Eicosadienoyl-CoA + Glycerol 3-phosphate => Coenzyme A + LysoPA(20:2(11Z,14Z)/0:0); enzyme: Glycerol-3-phosphate acyltransferase (GPAM)
3. LysoPA(20:2(11Z,14Z)/0:0) + Arachidonyl-CoA => Coenzyme A + PA(20:2(11Z,14Z)/20:4(5Z,8Z,11Z,14Z)); enzyme: 1-Acyl-sn-glycerol-3-phosphate acyltransferase epsilon

## Proteins
Glycerol-3-phosphate dehydrogenase [NAD(+)], cytoplasmic (GPD1, P21695); 1-Acyl-sn-glycerol-3-phosphate acyltransferase epsilon (AGPAT5, Q9NUQ2); Phosphatidate cytidylyltransferase 2 (CDS2, O95674); CDP-diacylglycerol--glycerol-3-phosphate 3-phosphatidyltransferase, mitochondrial (PGS1, Q32NB8); Phosphatidylglycerophosphatase and protein-tyrosine phosphatase 1 (PTPMT1, Q8WUK0); Cardiolipin synthase (CRLS1, Q9UJA2); Glycerol-3-phosphate acyltransferase

## Genes in the diagram
GPAM

## Metabolites
Arachidonyl-CoA; CDP-DG(22:5(4Z,7Z,10Z,13Z,16Z)/18:0); Coenzyme A; Cytidine monophosphate; Cytidine triphosphate; Dihydroxyacetone phosphate; Eicosadienoyl-CoA; Glycerol 3-phosphate; Hydrogen Ion; LysoPA(20:2(11Z,14Z)/0:0); NAD; NADH; PA(20:2(11Z,14Z)/20:4(5Z,8Z,11Z,14Z)); PG(16:0/16:0); Phosphate; Pyrophosphate; Water

## References
PMID 16678169, PMID 21173190, PMID 22409430, PMID 16460752, PMID 24549054, PMID 7772607, PMID 14702039, PMID 17974005